NAD metabolism in Escherichia coli PA19
Subsystem of AGORA2 Escherichia coli PA19, a genome-scale metabolic model of Escherichia coli PA19, version 2.01. It holds 18 reactions and 16 genes.

- L-aspartate + Water + O2 -> Hydrogen peroxide + Ammonium + Oxaloacetate in the cytosol. L-aspartate oxidase (EC 1.4.3.16), encoded by BB98_RS09190.
- L-aspartate + Fumarate -> proton + Iminoaspartate + Succinate in the cytosol. L-aspartate oxidase (EC 1.4.3.16), no gene assigned.
- Dihydroxyacetone phosphate + Iminoaspartate -> 2 Water + hydrogenphosphate + quinolinate(2-) in the cytosol. quinolinate synthase (EC 4.1.99.-), encoded by 1051351.3.889.peg.
- 2 proton + 5-Phospho-alpha-D-ribose 1-diphosphate + quinolinate(2-) -> Carbon dioxide + Nicotinate D-ribonucleotide + Diphosphate in the cytosol. Nicotinate-Nucleotide Diphosphorylase (Carboxylating) (EC 2.4.2.19), encoded by 1051351.3.199.peg.
- ATP + proton + Nicotinate D-ribonucleotide -> Deamino-NAD+ + Diphosphate in the cytosol. Nicotinate-Nucleotide Adenylyltransferase (EC 2.7.7.1, 2.7.7.18), encoded by 1051351.3.780_4.peg.
- ATP + Deamino-NAD+ + Ammonium -> AMP + proton + Nicotinamide adenine dinucleotide + Diphosphate in the cytosol. NAD synthase (nh3) (EC 6.3.1.5, 6.3.5.1), encoded by 1051351.3.2179.peg.
- 5,6-Dimethylbenzimidazole + Nicotinate D-ribonucleotide -> N1-(5-Phospho-alpha-D-ribosyl)-5,6-dimethylbenzimidazole + proton + Nicotinate in the cytosol. Nicotinate-nucleotide dimethylbenzimidazole phosphoribosyltransferase (EC 2.4.2.21), encoded by BB98_RS12520.
- proton + Nicotinate + 5-Phospho-alpha-D-ribose 1-diphosphate -> Nicotinate D-ribonucleotide + Diphosphate in the cytosol. NAPRTase (EC 2.4.2.11), encoded by BB98_RS18585.
- Water + Nicotinate D-ribonucleotide -> Nicotinate D-ribonucleoside + hydrogenphosphate in the cytosol. Nicotinate D-Ribonucleotide Phosphohydrolase (EC 3.1.3.-, 3.1.3.5), encoded by BB98_RS20825.
- proton + Nicotinate + alpha-D-Ribose 1-phosphate <-> Nicotinate D-ribonucleoside + hydrogenphosphate in the cytosol. nucleotide phosphatase (EC 2.4.2.1), encoded by BB98_RS23340.
- L-aspartate + O2 -> Hydrogen peroxide + proton + Iminoaspartate in the cytosol. L-aspartate oxidase (EC 1.4.3.16), encoded by 1051351.3.3211.peg.
- ATP + Nicotinamide adenine dinucleotide -> ADP + proton + Nicotinamide adenine dinucleotide phosphate in the cytosol. NAD Kinase (EC 2.7.1.23), encoded by BB98_RS09035.
- dTTP + Nicotinamide adenine dinucleotide -> dTDP + proton + Nicotinamide adenine dinucleotide phosphate in the cytosol. NAD kinase (dTTP) (EC 2.7.1.23), encoded by BB98_RS09035.
- ATP + proton + NMN -> Nicotinamide adenine dinucleotide + Diphosphate in the cytosol. nicotinamide-nucleotide adenylyltransferase (EC 2.7.7.1, 2.7.7.18), encoded by BB98_RS23315.
- ADP + proton + NMN -> ATP + N-Ribosylnicotinamide in the cytosol. NMN phosphatase (EC 3.1.3.2), encoded by BB98_RS23315.
- hydrogenphosphate + N-Ribosylnicotinamide <-> proton + Nicotinamide + alpha-D-Ribose 1-phosphate in the cytosol. Purine-Nucleoside Phosphorylase (EC 2.4.2.-, 2.4.2.1), encoded by BB98_RS23340.
- Water + Nicotinamide -> Nicotinate + Ammonium in the cytosol. nicotinamidase (EC 3.5.1.19), encoded by BB98_RS13780.
- Nicotinamide adenine dinucleotide + Nicotinamide adenine dinucleotide phosphate - reduced <-> Nicotinamide adenine dinucleotide - reduced + Nicotinamide adenine dinucleotide phosphate in the cytosol. NAD(P) transhydrogenase (B-specific) (EC 1.6.1.1), encoded by BB98_RS02020 or BB98_RS14595 or BB98_RS14600.